Heme synthesis in Streptococcus mutans 2ST1
Subsystem of AGORA2 Streptococcus mutans 2ST1, a genome-scale metabolic model of Streptococcus mutans 2ST1, version 2.01. It holds 7 reactions and 2 genes.

1. Ferrochelatase, Cytosol (FCLTc)
   Fe2+ + Protoporphyrin → 2 H+ + Protoheme  (cytosol)
   Genes: SMU29_RS05440

2. glutamate-1-semialdehyde aminotransferase (G1SAT), EC 5.4.3.8
   L-Glutamate 1-semialdehyde ⇌ 5-Amino-4-oxopentanoate  (cytosol)

3. Porphobilinogen Synthase (PPBNGS), EC 4.2.1.24
   2 5-Amino-4-oxopentanoate → 2 H2O + H+ + Porphobilinogen  (cytosol)

4. Hydroxymethylbilane Synthase (HMBS), EC 2.5.1.61, 4.3.1.8
   H2O + 4 Porphobilinogen → Hydroxymethylbilane + 4 Ammonium  (cytosol)

5. Uroporphyrinogen-Iii Synthase (UPP3S), EC 4.2.1.75
   Hydroxymethylbilane → H2O + Uroporphyrinogen III  (cytosol)

6. Uroporphyrinogen Decarboxylase (Uroporphyrinogen Iii) (UPPDC1), EC 4.1.1.37
   4 H+ + Uroporphyrinogen III → 4 CO2 + Coproporphyrinogen III  (cytosol)

7. Coproporphyrinogen Oxidase (O2 Required) (CPPPGO), EC 1.3.3.3
   Coproporphyrinogen III + 2 H+ + O2 → 2 CO2 + 2 H2O + Protoporphyrinogen IX  (cytosol)
   Genes: SMU29_RS01530